Reactions with no subsystem in Helicobacter pylori GAM244Ai
Subsystem of AGORA2 Helicobacter pylori GAM244Ai, a genome-scale metabolic model of Helicobacter pylori GAM244Ai, version 2.01. It holds 1 reaction.

reaction | equation | compartment | EC | gene rule | PMID
bio1 | 0.0030965 10-Formyltetrahydrofolate + 0.0030965 2-Demethylmenaquinone 8 + 0.0030965 5-Methyltetrahydrofolate + 0.0030965 acyl carrier protein + 0.025011 Peptidoglycan polymer (n subunits) + 0.0030965 Adenosylcobalamin + 0.42793 L-alanine + 0.0030965 S-Adenosyl-L-methionine + 0.2467 L-arginine + 0.20083 L-asparagine + 0.20083 L-aspartate + 40.1102 ATP + 0.0030965 calcium(2+) + 0.0030965 Chloride + 0.010648 cardiolipin (tetraoctadecanoyl, n-C18:0) + 0.010648 cardiolipin (14-methyl-hexadecanoyl, anteiso-C17) + 0.010648 cardiolipin (15-methyl-hexadecanoyl, iso-C17) + 0.0030965 CoA + 0.0030965 Co2+ + 0.025011 core oligosaccharide lipid A + 0.084104 CTP + 0.0030965 Cu2+ + 0.076147 L-cysteine + 0.019419 dATP + 0.012626 dCTP + 0.012626 dGTP + DNA replication + 0.02504 dTDP-L-rhamnose + 0.019419 dTTP + 0.0030965 FAD + 0.0030965 Fe2+ + 0.0030965 Fe3+ + 0.21909 L-glutamine + 0.21909 L-glutamate + 0.50987 Glycine + 0.0030965 Reduced glutathione + 0.13541 GTP + 35.5403 H2O + 0.079264 L-histidine + 0.2418 L-isoleucine + 0.0030965 potassium + 0.02504 KDO(2)-lipid IV(A) with laurate + 0.37539 L-leucine + 0.28544 L-lysine + 0.1278 L-methionine + 0.0030965 magnesium + 0.0030965 Mn2+ + 0.0030965 Menaquinone 8 + 0.0030965 NAD+ + 0.0030965 NADP+ + 0.010648 phosphatidylethanolamine (dioctadecanoyl, n-C18:0) + 0.010648 Phosphatidylethanolamine (14-methyl-hexadecanoyl, anteiso-C17) + 0.010648 Phosphatidylethanolamine (15-methyl-hexadecanoyl, iso-C17) + 0.010648 Phosphatidylglycerol (dioctadecanoyl, n-C18:0) + 0.010648 Phosphatidylglycerol (14-methyl-hexadecanoyl, anteiso-C17) + 0.010648 Phosphatidylglycerol (15-methyl-hexadecanoyl, iso-C17) + 0.15452 L-phenylalanine + 0.0030965 Protoheme + 0.18435 L-proline + Protein biosynthesis + 0.0030965 Putrescine + 0.0030965 Pyridoxal 5-phosphate + 0.0030965 Ubiquinone-8 + 0.0030965 Riboflavin + RNA transcription + 0.17946 L-serine + 0.0030965 Siroheme + 0.0030965 sulfate + 0.0030965 Spermidine + 0.0030965 5,6,7,8-Tetrahydrofolate + 0.0030965 Thiamine diphosphate + 0.21107 L-threonine + 0.047202 L-tryptophan + 0.12068 L-tyrosine + 0.025011 Undecaprenyl diphosphate + 0.090832 UTP + 0.35223 L-valine + 0.0030965 Zinc → 0.025011 Peptidoglycan polymer (n-1 subunits) + 40 ADP + 0.0030965 apoprotein + Produced biomass + 0.0030965 Cobinamide + 0.0030965 5,6-Dimethylbenzimidazole + 40 H+ + 39.9969 phosphate + 0.48461 Diphosphate | cytoplasm | - | - | -